S92_minglc_871_04-11-2021 (andreas-wagner-uzh/community-assembly-2022): Ascorbate and aldarate metabolism
Organism: an organism or community that the file does not name
4 reactions.
The model file names no subsystems; reactions are grouped by the subsystem or pathway that their identifiers have in BiGG, VMH, KEGG or MetaCyc, so a group may be only a fragment of its pathway.

- H2O2 + L-Ascorbate -> 2 H2O + Dehydroascorbate in the cytosol. L-Ascorbate:hydrogen-peroxide oxidoreductase, no gene assigned.
- glcr <-> H2O + 2-Dehydro-3-deoxy-D-glucarate in the cytosol. D-glucarate hydro-lyase, no gene assigned.
- galctn-L -> H2O + L-Galactono-1,4-lactone in the cytosol. rxn07495, no gene assigned.
- Pyruvate + glyclt <-> H2O + (4S)-5-Hydroxy-2,4-dioxopentanoate in the cytosol. rxn05974, no gene assigned.